AGORA2 Bacillus cereus VD118: Flavonoid, isoflavonoid, and polyphenol metabolism
Organism: Bacillus cereus VD118
18 reactions and 19 genes.

1. S-Adenosyl-L-methionine:zymosterol C-methyltransferase (AMZMT)
   S-Adenosyl-L-methionine + zymosterol <-> S-Adenosyl-L-homocysteine + Fecosterol + proton  (cytosol)
   Genes: IIQ_RS11650 or WP_016104733.1

2. S-Adenosyl-L-methionine: Cycloartenol Methyltransferase (CARTNLMT)
   S-Adenosyl-L-methionine + Cycloartenol <-> 24-Methylenecycloartanol + S-Adenosyl-L-homocysteine + proton  (cytosol)
   Genes: IIQ_RS11650 or WP_016104733.1

3. S-adenosyl-L-methionine:16-methoxy-2,3-dihydro-3-hydroxytabersonine N-methyltransferase (MDHHTMT)
   16-Methoxy-2,3-dihydro-3-hydroxytabersonine + S-Adenosyl-L-methionine <-> S-Adenosyl-L-homocysteine + Deacetoxyvindoline + proton  (cytosol)
   Genes: WP_002201124.1 or IIQ_RS08665

4. Deoxylimonate A-ring-lactonohydrolase (DOLH)
   Deoxylimonate + Water <-> Deoxylimononic acid D-ring-lactone + proton  (cytosol)
   Genes: IIQ_RS09920 or IIQ_RS24810

5. Gamma-Coniceine reductase (GCNCNR)
   gamma-Coniceine + Nicotinamide adenine dinucleotide phosphate - reduced <-> Coniine + Nicotinamide adenine dinucleotide phosphate  (cytosol)
   Genes: WP_002159489.1

6. hydroxycinnamoyl-CoA:anthocyanidin 3,5-diglucoside 5-O-glucoside-6-O-hydroxycinnamoyltransferase (HCCOAHCLT)
   Caffeoyl-CoA + Pelargonidin 3,5-di-beta-D-glucoside <-> Coenzyme A + proton + Pelargonidin 3-glucoside 5-caffeoylglucoside  (cytosol)
   Genes: IIQ_RS28565

7. hydroxycinnamoyl-CoA:anthocyanidin 3,5-diglucoside 5-O-glucoside-6-O-hydroxycinnamoyltransferase (HCCOAHCMLT)
   Caffeoyl-CoA + Delphinidin 3,5-diglucoside <-> Coenzyme A + Delphinidin 3-glucoside 5-caffoyl-glucoside + proton  (cytosol)
   Genes: IIQ_RS28565

8. hydroxycinnamoyl-CoA:anthocyanidin 3,5-diglucoside 5-O-glucoside-6-O-hydroxycinnamoyltransferase (HCCOAHCT)
   4-coumaroyl-CoA(4-) + Pelargonidin 3,5-di-beta-D-glucoside <-> Pelargonidin 3-O-beta-D-glucoside 5-O-(6-coumaroyl-beta-D-glucoside) + Coenzyme A  (cytosol)
   Genes: IIQ_RS28565

9. hydroxycinnamoyl-CoA:anthocyanidin 3,5-diglucoside 5-O-glucoside-6-O-hydroxycinnamoyltransferase (HCLCOAHCT)
   4-coumaroyl-CoA(4-) + Delphinidin 3,5-diglucoside <-> Delphinidin 3-O-beta-D-glucoside 5-O-(6-coumaroyl-beta-D-glucoside) + Coenzyme A  (cytosol)
   Genes: IIQ_RS28565

10. hydroxycinnamoyl-CoA:anthocyanidin 3,5-diglucoside 5-O-glucoside-6-O-hydroxycinnamoyltransferase (HCMLCOAHCLT)
   Caffeoyl-CoA + Cyanin <-> Cyanidin 3-glucoside 5-caffeoylglucoside + Coenzyme A + proton  (cytosol)
   Genes: IIQ_RS28565

11. hydroxycinnamoyl-CoA:anthocyanidin 3,5-diglucoside 5-O-glucoside-6-O-hydroxycinnamoyltransferase (HCMLCOAHCT)
   4-coumaroyl-CoA(4-) + Cyanin <-> Cyanidin 3-O-beta-D-glucoside 5-O-(6-coumaroyl-beta-D-glucoside) + Coenzyme A  (cytosol)
   Genes: IIQ_RS28565

12. Kievitone-hydrate hydro-lyase (KVTNHHL)
   Kievitone hydrate <-> Water + Kievitone  (cytosol)
   Genes: IIQ_RS18880

13. (R)-mandelate:NAD+ 2-oxidoreductase (MNDLTOR)
   Nicotinamide adenine dinucleotide + (R)-Mandelate <-> Benzoylformate + proton + Nicotinamide adenine dinucleotide - reduced  (cytosol)
   Genes: IIQ_RS19855 or WP_002014577.1

14. (R)-(+)-Citronellal:NAD+ Oxidoreductase (RCTRNLOR)
   Water + Nicotinamide adenine dinucleotide + (R)-(+)-Citronellal <-> Citronellate + 2 proton + Nicotinamide adenine dinucleotide - reduced  (cytosol)
   Genes: IIQ_RS19855 or WP_002014577.1

15. (S)-(-)-Citronellal:NAD+ Oxidoreductase (SCTRNLOR)
   Water + Nicotinamide adenine dinucleotide + (S)-3,7-Dimethyloct-6-enal <-> Citronellate + 2 proton + Nicotinamide adenine dinucleotide - reduced  (cytosol)
   Genes: WP_002014577.1 or IIQ_RS19855

16. UDPglucose:gibberellin 2-O-beta-D-glucosyltransferase (UDPGBGT)
   Gibberellin 3 + UDPglucose <-> Gibberellin 2-O-beta-D-glucoside + proton + UDP  (cytosol)
   Genes: WP_016106494.1

17. violaxanthin-neoxanthin isomerase (epoxide-opening) (VXNTHNNI)
   Violaxanthin <-> Neoxanthin  (cytosol)
   Genes: IIQ_RS12715 or WP_016104633.1 or WP_016106532.1 or WP_016105931.1 or WP_002160690.1 or WP_016104443.1 or WP_033714743.1

18. violaxanthin-neoxanthin isomerase (epoxide-opening) (VXTHNNXI)
   9-cis-Neoxanthin <-> 9-cis-Violaxanthin  (cytosol)
   Genes: WP_002160690.1 or WP_016105931.1 or WP_016104443.1 or WP_033714743.1 or WP_016104633.1 or WP_016106532.1 or IIQ_RS12715